# One carbon pool by folate - Escherichia coli 55989 (EAEC)
KEGG pathway eck00670
Organism: Escherichia coli 55989 (EAEC) (Prokaryotes > Bacteria > Enterobacteria > Escherichia)
Genes are placed on KEGG's reference pathway by orthology. The organism may not use every step.
Class: Metabolism > Metabolism of cofactors and vitamins

Betaine biosynthesis, choline => betaine (module M00555, complete in this genome):
Step 1: Choline => Betaine aldehyde. Choline + Acceptor <=> Betaine aldehyde + Reduced acceptor (R01025, EC 1.1.99.1). Catalysed by choline dehydrogenase: betA (EC55989_0313).
Step 2: Betaine aldehyde => Betaine. Betaine aldehyde + NAD+ + H2O <=> Betaine + NADH + 2 H+ (R02565, EC 1.2.1.8). Catalysed by betaine-aldehyde dehydrogenase: betB (EC55989_0314). Alternatively: Betaine aldehyde + NADP+ + H2O <=> Betaine + NADPH + 2 H+ (R02566, EC 1.2.1.8). Catalysed by betaine-aldehyde dehydrogenase: betB.

C1-unit interconversion, prokaryotes (module M00140, partly present):
Step 1: Tetrahydrofolate <=> 5,10-Methylenetetrahydrofolate. 5,10-Methylenetetrahydrofolate + Glycine + H2O <=> Tetrahydrofolate + L-Serine (R00945, EC 2.1.2.1). Catalysed by glycine hydroxymethyltransferase: glyA (EC55989_2837).
Step 2: 5,10-Methylenetetrahydrofolate <=> 5,10-Methenyltetrahydrofolate. 5,10-Methylenetetrahydrofolate + NADP+ <=> 5,10-Methenyltetrahydrofolate + NADPH (R01220, EC 1.5.1.5). Catalysed by methylenetetrahydrofolate dehydrogenase (NADP+) / methenyltetrahydrofolate cyclohydrolase: folD (EC55989_0543).
Step 3: 5,10-Methenyltetrahydrofolate <=> 10-Formyltetrahydrofolate. 5,10-Methenyltetrahydrofolate + H2O <=> 10-Formyltetrahydrofolate + H+ (R01655, EC 3.5.4.9). Catalysed by methylenetetrahydrofolate dehydrogenase (NADP+) / methenyltetrahydrofolate cyclohydrolase: folD.
Step 4: 10-Formyltetrahydrofolate <=> Tetrahydrofolate. Reaction R00943. No gene is listed for this step.

Further reactions:
- L-Methionine => S-Adenosyl-L-methionine. Orthophosphate + Diphosphate + S-Adenosyl-L-methionine <=> ATP + L-Methionine + H2O (R00177, EC 2.5.1.6). Catalysed by S-adenosylmethionine synthetase: metK (EC55989_3235).
- 5-Methyltetrahydrofolate <=> Tetrahydrofolate. 5-Methyltetrahydrofolate + L-Homocysteine <=> Tetrahydrofolate + L-Methionine (R00946, EC 2.1.1.13). Catalysed by 5-methyltetrahydrofolate--homocysteine methyltransferase: metH (EC55989_4504).
- Tetrahydrofolate <=> 5,10-Methylenetetrahydrofolate. [Protein]-S8-aminomethyldihydrolipoyllysine + Tetrahydrofolate <=> Dihydrolipoylprotein + 5,10-Methylenetetrahydrofolate + Ammonia (R04125, EC 2.1.2.10). Catalysed by glycine cleavage system T protein (aminomethyltransferase): gcvT (EC55989_3192).
- 5,10-Methylenetetrahydrofolate <=> Dihydrofolate. dUMP + 5,10-Methylenetetrahydrofolate <=> Dihydrofolate + dTMP (R02101, EC 2.1.1.45). Catalysed by thymidylate synthase: thyA (EC55989_3103).
- Dihydrofolate <=> Tetrahydrofolate. Tetrahydrofolate + NAD+ <=> Dihydrofolate + NADH + H+ (R00936, EC 1.5.1.3). Catalysed by dihydrofolate reductase: folA (EC55989_0048); dihydromonapterin reductase / dihydrofolate reductase: folM (EC55989_1771).
- Dihydrofolate <=> Tetrahydrofolate. Tetrahydrofolate + NADP+ <=> Dihydrofolate + NADPH + H+ (R00939, EC 1.5.1.3). Catalysed by dihydrofolate reductase: folA; dihydromonapterin reductase / dihydrofolate reductase: folM.
- 5,10-Methylenetetrahydrofolate => 5-Methyltetrahydrofolate. 5-Methyltetrahydrofolate + NAD+ <=> 5,10-Methylenetetrahydrofolate + NADH + H+ (R07168, EC 1.5.1.54). Catalysed by methylenetetrahydrofolate reductase (NADH): metF (EC55989_4424).
- 5,10-Methenyltetrahydrofolate => Folinic acid. Folinic acid <=> 5,10-Methenyltetrahydrofolate + H2O (R02300, EC 2.1.2.10). Catalysed by glycine cleavage system T protein (aminomethyltransferase): gcvT.
- Folinic acid => 5,10-Methenyltetrahydrofolate. ATP + Folinic acid + H+ <=> ADP + Orthophosphate + 5,10-Methenyltetrahydrofolate (R02301, EC 6.3.3.2). Catalysed by 5-formyltetrahydrofolate cyclo-ligase: ygfA (EC55989_3199).
- 5,10-Methenyltetrahydrofolate => Tetrahydrofolate. 5'-Phosphoribosylglycinamide + 5,10-Methenyltetrahydrofolate + H2O <=> 5'-Phosphoribosyl-N-formylglycinamide + Tetrahydrofolate (R04326, EC 2.1.2.2). Catalysed by phosphoribosylglycinamide formyltransferase 1: purN (EC55989_2785).
- 10-Formyltetrahydrofolate => Tetrahydrofolate. 10-Formyltetrahydrofolate + H2O <=> Formate + Tetrahydrofolate (R00944, EC 3.5.1.10). Catalysed by formyltetrahydrofolate deformylase: purU (EC55989_1327).
- 10-Formyltetrahydrofolate <=> Tetrahydrofolate. 10-Formyltetrahydrofolate + 5'-Phosphoribosylglycinamide <=> Tetrahydrofolate + 5'-Phosphoribosyl-N-formylglycinamide (R04325, EC 2.1.2.2). Catalysed by phosphoribosylglycinamide formyltransferase 1: purN.
- 10-Formyltetrahydrofolate <=> Tetrahydrofolate. 10-Formyltetrahydrofolate + 1-(5'-Phosphoribosyl)-5-amino-4-imidazolecarboxamide <=> Tetrahydrofolate + 1-(5'-Phosphoribosyl)-5-formamido-4-imidazolecarboxamide (R04560, EC 2.1.2.3). Catalysed by phosphoribosylaminoimidazolecarboxamide formyltransferase / IMP cyclohydrolase: purH (EC55989_4491).
- Folate => Tetrahydrofolate. Tetrahydrofolate + 2 NAD+ <=> Folate + 2 NADH + 2 H+ (R00937, EC 1.5.1.3). Catalysed by dihydrofolate reductase: folA.
- Folate => Tetrahydrofolate. Tetrahydrofolate + 2 NADP+ <=> Folate + 2 NADPH + 2 H+ (R00940, EC 1.5.1.3). Catalysed by dihydrofolate reductase: folA.
- Folate <=> Dihydrofolate. Dihydrofolate + NAD+ <=> Folate + NADH + H+ (R02235, EC 1.5.1.3). Catalysed by dihydrofolate reductase: folA.
- Folate <=> Dihydrofolate. Dihydrofolate + NADP+ <=> Folate + NADPH + H+ (R02236, EC 1.5.1.3). Catalysed by dihydrofolate reductase: folA.

Other genes on the map:
- gcvP (EC55989_3190): glycine decarboxylase, PLP-dependent, subunit (protein P) of glycine cleavage complex [K00281; EC 1.4.4.2]
- lpd (EC55989_0109): lipoamide dehydrogenase, E3 component is part of three enzyme complexes [K00382; EC 1.8.1.4]
- gcvH (EC55989_3191): glycine cleavage complex lipoylprotein [K02437]

Modules complete in this genome:
- Tetrahydrofolate biosynthesis, GTP => THF (M00126)
- Betaine biosynthesis, choline => betaine (M00555)
- Glycine cleavage system (M00621)
